One subsystem of 408139.4 (emmamglass/ProbioticsAndWomensHealth), a genome-scale metabolic model of Leptospira kmetyi: 11 reactions and 10 genes.
The model file names no subsystems; reactions are grouped by the subsystem or pathway that their identifiers have in BiGG, VMH, KEGG or MetaCyc, so a group may be only a fragment of its pathway.
Identifiers like arn:CGK93_10245 are KEGG genes, often of other species, which seem to stand in for this genome's matching genes.

1. GTP 7,8-8,9-dihydrolase (diphosphate-forming), EC 3.5.4.25
   3 H2O + GTP => PPi + Formate + 3 H+ + 2,5-Diamino-6-(5'-phosphoribosylamino)-4-pyrimidineone  (cytosol)
   Genes: arn:CGK93_10245 or lkm:EFP84_17305

2. 2,5-Diamino-6-(5-Phospho-D-Ribitylamino)Pyrimidin-4(3H)-One:Nad+ 1'-Oxidoreductase, EC 1.1.1.302
   2,5-Diamino-6-(5'-phosphoribosylamino)-4-pyrimidineone + NADH + H+ <=> 2,5-diamino-6-ribitylamino-4(3H)-pyrimidinone 5'-phosphate + NAD  (cytosol)
   Genes: meb:Abm4_0661 or lkm:EFP84_12375

3. 2,5-Diamino-6-(5-Phospho-D-Ribitylamino)Pyrimidin-4(3H)-One:Nadp+ 1'-Oxidoreductase, EC 1.1.1.302
   NADPH + H+ + 2,5-Diamino-6-(5'-phosphoribosylamino)-4-pyrimidineone <=> NADP + 2,5-diamino-6-ribitylamino-4(3H)-pyrimidinone 5'-phosphate  (cytosol)
   Genes: meb:Abm4_0661 or lkm:EFP84_12375

4. 2,5-Diamino-6-hydroxy-4-(5-phosphoribosylamino)-pyrimidine 2-aminohydrolase, EC 3.5.4.26
   H2O + H+ + 2,5-Diamino-6-(5'-phosphoribosylamino)-4-pyrimidineone => 5-Amino-6--5-phosphoribosylaminouracil + NH3  (cytosol)
   Genes: lkm:EFP84_17295

5. 5-Amino-6-(5-Phosphoribitylamino)Uracil:Nadp+ 1'-Oxidoreductase, EC 1.1.1.193
   5-Amino-6--5-phosphoribitylaminouracil + NADP <=> NADPH + H+ + 5-Amino-6--5-phosphoribosylaminouracil  (cytosol)
   Genes: lkm:EFP84_17295

6. 3,4-Dihydroxy-2-butanone 4-phosphate synthase, EC 4.1.99.12
   D-Ribulose5-phosphate => 3-4-dihydroxy-2-butanone4-phosphate + Formate + H+  (cytosol)
   Genes: lkm:EFP84_17305

7. 5-amino-6-(D-ribitylamino)uracil butanedionetransferase, EC 2.5.1.78
   4--1-D-Ribitylamino-5-aminouracil + 3-4-dihydroxy-2-butanone4-phosphate => 2 H2O + Phosphate + H+ + 6-7-Dimethyl-8--1-D-ribityllumazine  (cytosol)
   Genes: lkm:EFP84_15135

8. 6,7-Dimethyl-8-(1-D-ribityl)lumazine:6,7-dimethyl-8-(1-D-ribityl), EC 2.5.1.9
   2 6-7-Dimethyl-8--1-D-ribityllumazine + H+ => 4--1-D-Ribitylamino-5-aminouracil + Riboflavin  (cytosol)
   Genes: lkm:EFP84_17300

9. ATP:riboflavin 5'-phosphotransferase, EC 2.7.1.26
   ATP + Riboflavin <=> ADP + FMN  (cytosol)
   Genes: sbr:SY1_23010 or lkm:EFP84_07905

10. ATP:FMN adenylyltransferase, EC 2.7.7.2
   ATP + FMN => PPi + FAD  (cytosol)
   Genes: sbr:SY1_23010 or lkm:EFP84_07905

11. 5-amino-6-(5-phosphoribitylamino)uracil phosphatase, EC 3.1.3.-, 3.1.3.104
   H2O + 5-Amino-6--5-phosphoribitylaminouracil => Phosphate + 4--1-D-Ribitylamino-5-aminouracil  (cytosol)
   Genes: bck:BCO26_0810

Subsystem: Riboflavin metabolism